Peptidoglycan biosynthesis in [Clostridium] sp. CAG:967 (metagenomic species pangenome msp_0824)
Subsystem of Gut microbiome atlas model msp_0824, a genome-scale metabolic model of [Clostridium] sp. CAG:967 (metagenomic species pangenome msp_0824). It holds 9 reactions.
The model file names no subsystems; reactions are grouped by the subsystem or pathway that their identifiers have in BiGG, VMH, KEGG or MetaCyc, so a group may be only a fragment of its pathway.

1. UDP-N-acetylmuramoyl-L-alanyl-D-glutamyl-L-lysine:alanyl-D-alanine (rxn03140), EC 6.3.2.10
   ATP + Ala-Ala + UDP-N-acetylmuramoyl-L-alanyl-D-glutamyl-L-lysine -> ADP + Phosphate + H+ + UDP-N-acetylmuramoyl-L-alanyl-D-glutamyl-L-lysyl-D-alanyl-D-alanine  (cytosol)

2. UDP-N-acetylmuramoyl-L-alanyl-D-glutamyl-L-lysine:alanyl-D-alanine (rxn03141), EC 6.3.2.10
   ATP + Ala-Ala + UDP-N-acetylmuramoyl-L-alanyl-gamma-D-glutamyl-L-lysine -> ADP + Phosphate + H+ + UDPMurAc(oyl-L-Ala-D-gamma-Glu-L-Lys-D-Ala-D-Ala)  (cytosol)

3. UDPMurAc(oyl-L-Ala-D-gamma-Glu-L-Lys-D-Ala-D-Ala):undecaprenyl- (rxn03903), EC 2.7.8.13
   Undecaprenylphosphate + UDPMurAc(oyl-L-Ala-D-gamma-Glu-L-Lys-D-Ala-D-Ala) <-> UMP + MurAc(oyl-L-Ala-D-gamma-Glu-L-Lys-D-Ala-D-Ala)-diphospho- undecaprenol  (cytosol)

4. UDPMurAc(oyl-L-Ala-D-gamma-Glu-L-Lys-D-Ala-D-Ala):undecaprenyl- (rxn03904), EC 2.7.8.13
   Undecaprenylphosphate + UDP-N-acetylmuramoyl-L-alanyl-D-glutamyl-6-carboxy-L-lysyl-D-alanyl- D-alanine <-> UMP + Undecaprenyl-diphospho-N-acetylmuramoyl-L-alanyl-D-glutamyl-meso-2-6-diaminopimeloyl-D-alanyl-D-alanine  (cytosol)

5. UDP-N-acetylglucosamine-N-acetylmuramyl-(pentapeptide)pyrophosphoryl-undecaprenol N-acetylglucosamine transferase (rxn03408), EC 2.4.1.227
   UDP-N-acetylglucosamine + Undecaprenyl-diphospho-N-acetylmuramoyl-L-alanyl-D-glutamyl-meso-2-6-diaminopimeloyl-D-alanyl-D-alanine <-> UDP + Undecaprenyl-diphospho-N-acetylmuramoyl--N-acetylglucosamine-L-ala-D-glu-meso-2-6-diaminopimeloyl-D-ala-D-ala  (cytosol)

6. UDP-N-acetylglucosamine-N-acetylmuramyl-(pentapeptide)pyrophosphoryl-undecaprenol N-acetylglucosamine transferase (rxn03933), EC 2.4.1.227
   UDP-N-acetylglucosamine + MurAc(oyl-L-Ala-D-gamma-Glu-L-Lys-D-Ala-D-Ala)-diphospho- undecaprenol <-> UDP + Undecaprenyl-diphospho-N-acetylmuramoyl-(N-acetylglucosamine)-L-alanyl-gamma-D-glutamyl-L-lysyl-D-alanyl-D-alanine  (cytosol)

7. Undecaprenyl-diphospho-N-acetylmuramoyl-(N-acetylglucosamine)- (rxn03407), EC 6.3.1.2
   ATP + NH3 + Undecaprenyl-diphospho-N-acetylmuramoyl-(N-acetylglucosamine)-L-alanyl-gamma-D-glutamyl-L-lysyl-D-alanyl-D-alanine -> ADP + Phosphate + H+ + Undecaprenyl-diphospho-N-acetylmuramoyl-(N-acetylglucosamine)-L-alanyl-D-isoglutaminyl-L-lysyl-D-alanyl-D-alanine  (cytosol)

8. ATP:undecaprenol phosphotransferase (rxn03900), EC 2.7.1.66
   ATP + Undecaprenol -> ADP + Undecaprenylphosphate  (cytosol)

9. Undecaprenyl-diphosphate phosphohydrolase (rxn03901), EC 3.6.1.27
   H2O + Bactoprenyl diphosphate -> Phosphate + H+ + Undecaprenylphosphate  (cytosol)